Path2Models BMID000000141293: Porphyrin and chlorophyll metabolism
Organism: Ureaplasma parvum serovar 3 (strain ATCC 700970)
3 reactions and 2 genes.
The model assigns no subsystems; reactions are grouped by the KEGG pathway of their KEGG reaction, so a group may be only a fragment of its pathway. Arrows are two-way because the pipeline did not curate directions.

1. L-glutamate:tRNA(Glu) ligase (AMP-forming) (MNXR48752_i), EC 6.1.1.17, 6.1.1.24
   ATP + L-glutamate + tRNA(Glu) <=> diphosphate(3-) + AMP + L-glutamyl-tRNA(Glu)  (intracellular)
   Genes: UU599

2. coproporphyrinogen-III:S-adenosyl-L-methionine oxidoreductase(decarboxylating) (MNXR1273_i), EC 1.3.99.22
   2 CO(2) + 2 5'-deoxyadenosine + protoporphyrinogen(2-) + 2 L-methionine zwitterion <=> 2 S-adenosyl-L-methionine + coproporphyrinogen III(4-)  (intracellular)
   Genes: UU274

3. Coproporphyrinogen:oxygen oxidoreductase(decarboxylating) (MNXR1272_i), EC 1.3.3.3
   2 H(+) + dioxygen + coproporphyrinogen III(4-) <=> 2 CO(2) + 2 H2O + protoporphyrinogen(2-)  (intracellular)
   Genes: UU274

Genes: UU274, UU599